# Cardiolipin Biosynthesis CL(18:1(9Z)/18:1(9Z)/20:4(5Z,8Z,11Z,14Z)/20:5(5Z,8Z,11Z,14Z,17Z)) (SMP0084808, PW085826)

Organism: Caenorhabditis elegans
Category: Metabolic

## Description
Cardiolipin (CL) is an important component of the inner mitochondrial membrane where it constitutes about 20% of the total lipid composition. It is essential for the optimal function of numerous enzymes that are involved in mitochondrial energy metabolism (Wikipedia). Cardiolipin biosynthesis occurs mainly in the mitochondria, but there also exists an alternative synthesis route for CDP-diacylglycerol that takes place in the endoplasmic reticulum. This second route may supplement this pathway. All membrane-localized enzymes are coloured dark green in the image. First, dihydroxyacetone phosphate (or glycerone phosphate) from glycolysis is used by the cytosolic enzyme glycerol-3-phosphate dehydrogenase [NAD(+)] to synthesize sn-glycerol 3-phosphate. Second, the mitochondrial outer membrane enzyme glycerol-3-phosphate acyltransferase esterifies an acyl-group to the sn-1 position of sn-glycerol 3-phosphate to form 1-acyl-sn-glycerol 3-phosphate (lysophosphatidic acid or LPA). Third, the enzyme 1-acyl-sn-glycerol-3-phosphate acyltransferase converts LPA into phosphatidic acid (PA or 1,2-diacyl-sn-glycerol 3-phosphate) by esterifying an acyl-group to the sn-2 position of the glycerol backbone. PA is then transferred to the inner mitochondrial membrane to continue cardiolipin synthesis. Fourth, magnesium-dependent phosphatidate cytidylyltransferase catalyzes the conversion of PA into CDP-diacylglycerol. Fifth, CDP-diacylglycerol--glycerol-3-phosphate 3-phosphatidyltransferase synthesizes phosphatidylglycerophosphate (PGP). Sixth, phosphatidylglycerophosphatase and protein-tyrosine phosphatase dephosphorylates PGP to form phosphatidylglycerol (PG). Last, cardiolipin synthase catalyzes the synthesis of cardiolipin by transferring a phosphatidyl group from a second CDP-diacylglycerol to PG.

## Steps
1. NADH + Dihydroxyacetone phosphate + Hydrogen Ion => NAD + Glycerol 3-phosphate; catalyst: Glycerol-3-phosphate dehydrogenase [NAD(+)], cytoplasmic (gpdh-2)
2. Oleoyl-CoA + Glycerol 3-phosphate => Coenzyme A + LPA(18:1(9Z)/0:0); catalyst: Probable glycerol-3-phosphate acyltransferase, mitochondrial (acl-6)
3. LPA(18:1(9Z)/0:0) + Oleoyl-CoA => Coenzyme A + PA(18:1(9Z)/18:1(9Z)); catalyst: Putative 1-acyl-sn-glycerol-3-phosphate acyltransferase acl-1 (acl-1)
4. Transport: PA(18:1(9Z)/18:1(9Z)) [Mitochondrial Outer Membrane] => PA(18:1(9Z)/18:1(9Z)) [Mitochondrial Inner Membrane]
5. Cytidine triphosphate + PA(18:1(9Z)/18:1(9Z)) => CDP-DG(18:1(9Z)/18:1(9Z)) + Pyrophosphate; catalyst: Phosphatidate cytidylyltransferase (cdgs-1); EC 2.7.7.41
6. CDP-DG(18:1(9Z)/18:1(9Z)) + Glycerol 3-phosphate => Cytidine monophosphate + PGP(18:1(9Z)/18:1(9Z)); catalyst: CDP-diacylglycerol--glycerol-3-phosphate 3-phosphatidyltransferase (pgs-1); EC 2.7.8.5
7. Water + PGP(18:1(9Z)/18:1(9Z)) => PG(18:1(9Z)/18:1(9Z)) + Phosphate; catalyst: Uncharacterized protein (F13D11.3)
8. PG(18:1(9Z)/18:1(9Z)) + CDP-DG(20:4(5Z,8Z,11Z,14Z)/20:5(5Z,8Z,11Z,14Z,17Z)) => Cytidine monophosphate + CL(18:1(9Z)/18:1(9Z)/20:4(5Z,8Z,11Z,14Z)/20:5(5Z,8Z,11Z,14Z,17Z)); catalyst: Probable cardiolipin synthase (CMP-forming) (crls-1)

## Linked pathways
Glycolysis via Dihydroxyacetone phosphate

## Proteins
Probable glycerol-3-phosphate dehydrogenase 2 (gpdh-2, P34517); Probable cardiolipin synthase (CMP-forming) (crls-1, O01916); Uncharacterized protein (F13D11.3, Q19388); CDP-diacylglycerol--glycerol-3-phosphate 3-phosphatidyltransferase (pgs-1, Q9BL79); Phosphatidate cytidylyltransferase (cdgs-1, P53439); Putative 1-acyl-sn-glycerol-3-phosphate acyltransferase acl-1 (acl-1, Q93841); Probable glycerol-3-phosphate acyltransferase, mitochondrial (acl-6, Q22949)

## Metabolites
CDP-DG(18:1(9Z)/18:1(9Z)); CDP-DG(20:4(5Z,8Z,11Z,14Z)/20:5(5Z,8Z,11Z,14Z,17Z)); CL(18:1(9Z)/18:1(9Z)/20:4(5Z,8Z,11Z,14Z)/20:5(5Z,8Z,11Z,14Z,17Z)); Coenzyme A; Cytidine monophosphate; Cytidine triphosphate; Dihydroxyacetone phosphate; Glycerol 3-phosphate; Hydrogen Ion; LPA(18:1(9Z)/0:0); NAD; NADH; Oleoyl-CoA; PA(18:1(9Z)/18:1(9Z)); PG(18:1(9Z)/18:1(9Z)); PGP(18:1(9Z)/18:1(9Z)); Phosphate; Pyrophosphate; Water